1316408.3 (emmamglass/Bacterial_Pathogens_GENRE_Database): Riboflavin metabolism
Organism: Streptococcus sp. HSISM1
6 reactions and 12 genes.
The model file names no subsystems; reactions are grouped by the subsystem or pathway that their identifiers have in BiGG, VMH, KEGG or MetaCyc, so a group may be only a fragment of its pathway.
Identifiers like lao:AOX59_18145 are KEGG genes, often of other species, which seem to stand in for this genome's matching genes.

reaction | equation | compartment | EC | gene rule | PMID
rxn31834_c: 5-amino-6-(5-phosphoribitylamino)uracil phosphatase | 5-Amino-6--5-phosphoribitylaminouracil + H2O => 4--1-D-Ribitylamino-5-aminouracil + Phosphate | cytosol | 3.1.3.-, 3.1.3.104 | lao:AOX59_18145 or vig:BKP57_17365 or ssah:HSISS4_00894 or erm:EYR00_04730 or jpo:G7058_09715 or aqt:FN924_03420 or hmn:HM131_02740 or scp:HMPREF0833_11961 | -
rxn32287_c: GTP 7,8-8,9-dihydrolase (diphosphate-forming) | 3 H2O + GTP => 2,5-Diamino-6-(5'-phosphoribosylamino)-4-pyrimidineone + PPi + Formate + 3 H+ | cytosol | 3.5.4.25 | mmaa:FR932_13845 | -
rxn00121_c: FAD nucleotidohydrolase | FAD + H2O => FMN + AMP + 2 H+ | cytosol | 3.6.1.18, 3.6.1.9 | - | -
rxn38689_c: Fmn Hydrolase | H2O + FMN => Phosphate + H+ + Riboflavin | cytosol | 3.1.3.-, 3.1.3.102, 3.1.3.2 | ssah:HSISS4_00894 or erm:EYR00_04730 or jpo:G7058_09715 | -
rxn32424_c: ATP:riboflavin 5'-phosphotransferase | ATP + Riboflavin <=> ADP + FMN | cytosol | 2.7.1.26 | sbr:SY1_23010 or clo:HMPREF0868_0253 or scp:HMPREF0833_10262 | -
rxn33129_c: ATP:FMN adenylyltransferase | ATP + FMN => PPi + FAD | cytosol | 2.7.7.2 | sbr:SY1_23010 or clo:HMPREF0868_0253 or scp:HMPREF0833_10262 | -